Path2Models BMID000000141951: genome-scale metabolic model of Lactobacillus plantarum (strain ATCC BAA-793 / NCIMB 8826 / WCFS1)
Generated automatically from KEGG and MetaCyc with the SuBliMinaL Toolbox for the Path2Models project (PMID 24180668). The file also holds 838 placeholder transport steps without genes, one for each metabolite, which are not listed.

The model has 787 reactions, 1619 metabolites and 582 genes. Metabolites by compartment: intracellular 794, extracellular 792, biomass 33.
The model assigns no subsystems; reactions are grouped by the KEGG pathway of their KEGG reaction, so a group may be only a fragment of its pathway. Arrows are two-way because the pipeline did not curate directions.

Subsystems (reactions, genes):
- Purine metabolism: 65, 62
- Pyrimidine metabolism: 55, 43
- Fatty acid biosynthesis: 47, 21
- Glycolysis / Gluconeogenesis: 43, 56
- Amino sugar and nucleotide sugar metabolism: 33, 39
- Pyruvate metabolism: 31, 44
- Galactose metabolism: 28, 31
- Cysteine and methionine metabolism: 28, 28
- Arginine and proline metabolism: 26, 18
- Phenylalanine, tyrosine and tryptophan biosynthesis: 26, 20
- Aminoacyl-tRNA biosynthesis: 25, 28
- Fructose and mannose metabolism: 24, 31
- Alanine, aspartate and glutamate metabolism: 24, 25
- Starch and sucrose metabolism: 23, 33
- Pentose phosphate pathway: 22, 25
- One carbon pool by folate: 20, 12
- Methane metabolism: 19, 35
- Folate biosynthesis: 19, 11
- Glycine, serine and threonine metabolism: 18, 32
- Citrate cycle (TCA cycle): 17, 16
- Carbon fixation in photosynthetic organisms: 15, 16
- Lysine biosynthesis: 15, 20
- Terpenoid backbone biosynthesis: 15, 14
- Glycerophospholipid metabolism: 15, 15
- Reactions with no subsystem: 14, 31
- Carbon fixation pathways in prokaryotes: 14, 34
- Butanoate metabolism: 14, 17
- Pantothenate and CoA biosynthesis: 14, 12
- Peptidoglycan biosynthesis: 14, 12
- Valine, leucine and isoleucine degradation: 13, 8
- Tyrosine metabolism: 13, 12
- Glycerolipid metabolism: 12, 14
- Histidine metabolism: 12, 14
- Pentose and glucuronate interconversions: 11, 9
- Ubiquinone and other terpenoid-quinone biosynthesis: 11, 7
- Selenocompound metabolism: 11, 13
- Nitrogen metabolism: 10, 9
- Thiamine metabolism: 10, 9
- Nicotinate and nicotinamide metabolism: 10, 8
- Biotin metabolism: 10, 9
- Sulfur metabolism: 9, 6
- Glyoxylate and dicarboxylate metabolism: 9, 13
- Valine, leucine and isoleucine biosynthesis: 9, 2
- Propanoate metabolism: 8, 21
- Streptomycin biosynthesis: 8, 11
- Vitamin B6 metabolism: 8, 3
- Inositol phosphate metabolism: 7, 7
- Glutathione metabolism: 7, 11
- Chloroalkane and chloroalkene degradation: 7, 6
- D-Glutamine and D-glutamate metabolism: 6, 5
- Phenylalanine metabolism: 6, 3
- Riboflavin metabolism: 6, 4
- Biosynthesis of unsaturated fatty acids: 5, 8
- beta-Alanine metabolism: 5, 4
- Xylene degradation: 5, 3
- Taurine and hypotaurine metabolism: 5, 6
- Carotenoid biosynthesis: 5, 2
- Ascorbate and aldarate metabolism: 4, 6
- Benzoate degradation: 4, 5
- Tryptophan metabolism: 4, 2
- Polyketide sugar unit biosynthesis: 4, 4
- Cyanoamino acid metabolism: 3, 5
- Glucosinolate biosynthesis: 3, 1
- Phosphonate and phosphinate metabolism: 3, 3
- D-Alanine metabolism: 3, 5
- Sphingolipid metabolism: 3, 3
- Polycyclic aromatic hydrocarbon degradation: 3, 2
- Fatty acid degradation: 2, 4
- C5-Branched dibasic acid metabolism: 2, 2
- Novobiocin biosynthesis: 2, 2
- Isoquinoline alkaloid biosynthesis: 2, 1
- Tropane, piperidine and pyridine alkaloid biosynthesis: 2, 1
- Dioxin degradation: 2, 2
- Arachidonic acid metabolism: 2, 1
- Naphthalene degradation: 2, 3
- Aminobenzoate degradation: 2, 3
- Lipoic acid metabolism: 2, 2
- Limonene and pinene degradation: 2, 3
- Porphyrin and chlorophyll metabolism: 2, 2
- Primary bile acid biosynthesis: 2, 4
- Glycosphingolipid biosynthesis - ganglio series: 2, 1
- Retinol metabolism: 2, 2
- Glycosaminoglycan degradation: 2, 1
- Synthesis and degradation of ketone bodies: 1, 1
- Benzoxazinoid biosynthesis: 1, 1
- Butirosin and neomycin biosynthesis: 1, 1
- Biosynthesis of vancomycin group antibiotics: 1, 1
- Tetracycline biosynthesis: 1, 9
- Aflatoxin biosynthesis: 1, 9
- Toluene degradation: 1, 1
- Chlorocyclohexane and chlorobenzene degradation: 1, 1
- Zeatin biosynthesis: 1, 1
- Penicillin and cephalosporin biosynthesis: 1, 2
- Biosynthesis of ansamycins: 1, 3
- Caprolactam degradation: 1, 1
- Ethylbenzene degradation: 1, 2
- Bisphenol degradation: 1, 1

Biomass reaction BIOMASS_REACTION: glycine + L-tyrosine zwitterion + L-aspartate(1-) + L-lysinium(1+) + L-threonine zwitterion + L-isoleucine zwitterion + L-leucine zwitterion + L-valine zwitterion + L-argininium(1+) + L-asparagine zwitterion + glutamate(1-) + L-glutamine zwitterion + L-proline + L-histidine zwitterion + L-alanine zwitterion + L-serine + L-cysteine zwitterion + L-methionine zwitterion + L-phenylalanine + L-tryptophan zwitterion + AMP + GMP(3-) + CMP + UMP(2-) + dAMP + dGMP(2-) + dCMP(2-) + dTMP + glycogen + ATP => ADP + phosphate + biomass